Alanine, aspartate and glutamate metabolism in Methylotenera mobilis JLW8
Subsystem of KBase model GCF_000023705.1, a genome-scale metabolic model of Methylotenera mobilis JLW8. It holds 10 reactions and 14 genes.
The model file names no subsystems; reactions are grouped by the subsystem or pathway that their identifiers have in BiGG, VMH, KEGG or MetaCyc, so a group may be only a fragment of its pathway.

- H2O + O2 + L-Aspartate -> NH3 + H2O2 + Oxaloacetate in the cytosol. L-Aspartic acid:oxygen oxidoreductase (deaminating) (EC 1.4.3.16, 1.4.3.2), encoded by MMOL_RS08325.
- 2-Oxoglutarate + L-Aspartate <-> L-Glutamate + Oxaloacetate in the cytosol. L-Aspartate:2-oxoglutarate aminotransferase (EC 2.6.1.1), encoded by MMOL_RS07350 and MMOL_RS07775 and MMOL_RS06025.
- L-Glutamine + D-fructose-6-phosphate <-> L-Glutamate + D-Glucosamine phosphate in the cytosol. L-glutamine:D-fructose-6-phosphate isomerase (deaminating) (EC 2.6.1.16), encoded by MMOL_RS11765.
- ATP + NH3 + L-Glutamate -> ADP + Phosphate + L-Glutamine + H+ in the cytosol. L-Glutamate:ammonia ligase (ADP-forming) (EC 6.3.1.2), encoded by MMOL_RS10815.
- H2O + ATP + L-Aspartate + L-Glutamine -> PPi + AMP + L-Glutamate + 2 H+ + L-Asparagine in the cytosol. L-aspartate:L-glutamine amido-ligase (AMP-forming) (EC 6.3.5.4), encoded by MMOL_RS04645.
- NADP + 2 L-Glutamate <-> NADPH + 2-Oxoglutarate + L-Glutamine + H+ in the cytosol. L-Glutamate:NADP+ oxidoreductase (transaminating) (EC 1.4.1.13), encoded by MMOL_RS11670 and MMOL_RS00065 and MMOL_RS11665.
- H2O + L-Glutamine -> NH3 + L-Glutamate in the cytosol. L-Glutamine amidohydrolase (EC 3.5.1.2, 3.5.1.38, 6.3.5.4), encoded by MMOL_RS03465.
- H2O + NAD + L-Alanine <-> NADH + NH3 + Pyruvate + H+ in the cytosol. L-Alanine:NAD+ oxidoreductase (deaminating) (EC 1.4.1.1), encoded by MMOL_RS07215.
- ATP + L-Aspartate + Citrulline <-> PPi + AMP + 2 H+ + L-Argininosuccinate in the cytosol. L-Citrulline:L-aspartate ligase (AMP-forming) (EC 6.3.4.5), encoded by MMOL_RS06955.
- L-Argininosuccinate <-> L-Arginine + Fumarate in the cytosol. 2-(Nomega-L-arginino)succinate arginine-lyase (fumarate-forming) (EC 4.3.2.1), encoded by MMOL_RS00835.

Genes: MMOL_RS08325, MMOL_RS04645, MMOL_RS00835, MMOL_RS11765, MMOL_RS10815, MMOL_RS03465, MMOL_RS07215, MMOL_RS07350, MMOL_RS07775, MMOL_RS06025, MMOL_RS06955, MMOL_RS11670, MMOL_RS00065, MMOL_RS11665